Thiamine metabolism in an organism or community that the file does not name
Subsystem of SRR9275163.asm1 (Gibbons-Lab/2021_microbiome_course_data), a genome-scale metabolic model of an organism or community that the file does not name. It holds 4 reactions and 2 genes.
The model file names no subsystems; reactions are grouped by the subsystem or pathway that their identifiers have in BiGG, VMH, KEGG or MetaCyc, so a group may be only a fragment of its pathway.

reaction | equation | compartment | EC | gene rule | PMID
4 amino 5 hydroxymethyl 2 methylpyrimidine synthetase | 5-amino-1-(5-phospho-D-ribosyl)imidazole + 2 H+ -> 4-Amino-5-hydroxymethyl-2-methylpyrimidine + Glycolaldehyde + Phosphate | cytosol | - | k141_57_17 | -
Thiamin phosphatase | H2O + Thiamin monophosphate -> Phosphate + Thiamin | cytosol | 3.1.3.2 | - | -
Thiaminase | H2O + Thiamin -> 4-Amino-5-hydroxymethyl-2-methylpyrimidine + 4-Methyl-5-(2-hydroxyethyl)-thiazole + H+ | cytosol | 3.5.99.2 | - | -
Thiazole synthesis from xylulose | L-Cysteine + 1-deoxy-D-xylulose + Oxidized ferredoxin + L-Tyrosine -> 4-Hydroxy-benzyl alcohol + 4-Methyl-5-(2-hydroxyethyl)-thiazole + CO2 + Reduced ferredoxin + H2O + 2 H+ + Ammonium + Pyruvate | cytosol | - | k141_54_11 | -

Genes: k141_57_17, k141_54_11